One subsystem of Lactobacillus oris PB013-T2-3 (Tjmoutinho/Lactobacillus), a genome-scale metabolic model of Limosilactobacillus oris: 41 reactions and 37 genes.
The model file names no subsystems; reactions are grouped by the subsystem or pathway that their identifiers have in BiGG, VMH, KEGG or MetaCyc, so a group may be only a fragment of its pathway.

- ATP + CMP + H+ <-> ADP + CDP in the cytosol. ATP:CMP phosphotransferase (EC 2.7.4.14, 2.7.4.25), encoded by 908339_._3_._peg_._550.
- CDP + trdrd -> H2O + dCDP + trdox in the cytosol. 2'-Deoxycytidine diphosphate:oxidized-thioredoxin 2'-oxidoreductase (EC 1.17.4.1), encoded by 908339_._3_._peg_._1094 and 908339_._3_._peg_._1095 and 908339_._3_._peg_._1693.
- ATP + dCDP <-> ADP + dCTP in the cytosol. ATP:dCDP phosphotransferase (EC 2.7.4.6), encoded by 908339_._3_._peg_._1389.
- ATP + H+ + dCMP <-> ADP + dCDP in the cytosol. ATP:dCMP phosphotransferase (EC 2.7.4.14, 2.7.4.25), encoded by 908339_._3_._peg_._550.
- NADPH + H+ + trdox <-> NADP + trdrd in the cytosol. NADPH:oxidized-thioredoxin oxidoreductase (EC 1.6.4.5, 1.8.1.9), encoded by 908339_._3_._peg_._1685 or 908339_._3_._peg_._805.
- CTP + trdrd -> H2O + dCTP + trdox in the cytosol. 2'-Deoxyuridine 5'-triphosphate:oxydized-thioredoxin 2'-oxidoreductase (EC 1.17.4.2), encoded by 908339_._3_._peg_._1557.
- UTP + trdrd -> H2O + dUTP + trdox in the cytosol. 2'-Deoxyuridine 5'-triphosphate:oxydized-thioredoxin 2'-oxidoreductase (EC 1.17.4.2), encoded by 908339_._3_._peg_._1557.
- ATP + dUDP <-> ADP + dUTP in the cytosol. ATP:dUDP phosphotransferase (EC 2.7.4.6), encoded by 908339_._3_._peg_._1389.
- H2O + dUTP -> PPi + 2 H+ + dUMP in the cytosol. dUTP nucleotidohydrolase (EC 3.6.1.19, 3.6.1.23), encoded by 908339_._3_._peg_._1120.
- ATP + Deoxyuridine <-> ADP + H+ + dUMP in the cytosol. ATP:deoxyuridine 5'-phosphotransferase (EC 2.7.1.21), encoded by 908339_._3_._peg_._991.
- ATP + H+ + dUMP <-> ADP + dUDP in the cytosol. ATP:dUMP phosphotransferase (EC 2.7.4.4, 2.7.4.9), encoded by 908339_._3_._peg_._1059 or 908339_._3_._peg_._1370.
- 5-10-Methylenetetrahydrofolate + dUMP -> dTMP + Dihydrofolate in the cytosol. 5,10-Methylenetetrahydrofolate:dUMP C-methyltransferase (EC 2.1.1.45), encoded by 908339_._3_._peg_._542.
- ATP + Thymidine <-> ADP + H+ + dTMP in the cytosol. ATP:thymidine 5'-phosphotransferase (EC 2.7.1.21), encoded by 908339_._3_._peg_._991.
- ATP + H+ + dTMP <-> ADP + dTDP in the cytosol. ATP:dTMP phosphotransferase (EC 2.7.4.12, 2.7.4.13, 2.7.4.9), encoded by 908339_._3_._peg_._1087.
- ATP + dTDP <-> ADP + TTP in the cytosol. ATP:dTDP phosphotransferase (EC 2.7.4.6), encoded by 908339_._3_._peg_._1389.
- UDP + trdrd -> H2O + dUDP + trdox in the cytosol. 2'-Deoxyuridine 5'-diphosphate:oxidized-thioredoxin 2'-oxidoreductase (EC 1.17.4.1), encoded by 908339_._3_._peg_._1094 and 908339_._3_._peg_._1095 and 908339_._3_._peg_._1693.
- ATP + CDP <-> ADP + CTP in the cytosol. ATP:CDP phosphotransferase (EC 2.7.4.6), encoded by 908339_._3_._peg_._1389.
- ATP + NH3 + UTP <-> ADP + Phosphate + CTP + 2 H+ in the cytosol. UTP:ammonia ligase(ADP-forming) (EC 6.3.4.2), encoded by 908339_._3_._peg_._1591 or 908339_._3_._peg_._579.
- H2O + H+ + dCMP -> NH3 + dUMP in the cytosol. dCMP aminohydrolase (EC 3.5.4.12), encoded by 908339_._3_._peg_._473.
- PRPP + Orotate -> PPi + H+ + Orotidylic acid in the cytosol. Orotidine-5'-phosphate:diphosphate phospho-alpha-D-ribosyl-transferase (EC 2.4.2.10), encoded by 908339_._3_._peg_._369 or 908339_._3_._peg_._1017.
- H+ + Orotidylic acid -> CO2 + UMP in the cytosol. orotidine-5'-phosphate carboxy-lyase (UMP-forming) (EC 4.1.1.23), encoded by 908339_._3_._peg_._370.
- GTP + Uridine <-> GDP + H+ + UMP in the cytosol. GTP:uridine 5'-phosphotransferase (EC 2.7.1.48), encoded by 908339_._3_._peg_._1893.
- ATP + H+ + UMP <-> ADP + UDP in the cytosol. ATP:UMP phosphotransferase (EC 2.7.4.14, 2.7.4.22, 2.7.4.4), encoded by 908339_._3_._peg_._1859 or (908339_._3_._peg_._1059 or 908339_._3_._peg_._1370).
- ATP + Uridine <-> ADP + H+ + UMP in the cytosol. ATP:uridine 5'-phosphotransferase (EC 2.7.1.48), encoded by 908339_._3_._peg_._1893.
- ITP + Uridine <-> H+ + IDP + UMP in the cytosol. ITP:uridine 5'-phosphotransferase (EC 2.7.1.48), encoded by 908339_._3_._peg_._1893.
- ITP + Cytidine <-> CMP + H+ + IDP in the cytosol. ITP:cytidine 5'-phosphotransferase (EC 2.7.1.48), encoded by 908339_._3_._peg_._550.
- H2O + S-Dihydroorotate <-> H+ + N-Carbamoyl-L-aspartate in the cytosol. (S)-Dihydroorotate amidohydrolase (EC 3.5.2.3), encoded by 908339_._3_._peg_._1296.
- GTP + Cytidine <-> GDP + CMP + H+ in the cytosol. GTP:cytidine 5'-phosphotransferase (EC 2.7.1.-, 2.7.1.48), encoded by 908339_._3_._peg_._1893.
- H2O + 2 ATP + L-Glutamine + H2CO3 -> 2 ADP + Phosphate + L-Glutamate + 2 H+ + Carbamoylphosphate in the cytosol. hydrogen-carbonate:L-glutamine amido-ligase (ADP-forming, carbamate-phosphorylating) (EC 6.3.5.5), encoded by (908339_._3_._peg_._1284 or 908339_._3_._peg_._1294) and (908339_._3_._peg_._1285 or 908339_._3_._peg_._1295).
- L-Aspartate + Carbamoylphosphate -> Phosphate + H+ + N-Carbamoyl-L-aspartate in the cytosol. Carbamoyl-phosphate:L-aspartate carbamoyltransferase (EC 2.1.3.2), encoded by 908339_._3_._peg_._1297.
- ATP + Cytidine <-> ADP + CMP + H+ in the cytosol. ATP:cytidine 5'-phosphotransferase (EC 2.7.1.-, 2.7.1.213, 2.7.1.48), encoded by 908339_._3_._peg_._1893.
- H2O + H+ + Deoxycytidine -> NH3 + Deoxyuridine in the cytosol. Deoxycytidine aminohydrolase (EC 3.5.4.14, 3.5.4.5), encoded by 908339_._3_._peg_._1378 or 908339_._3_._peg_._1993.
- Phosphate + Deoxyuridine <-> Uracil + deoxyribose-1-phosphate in the cytosol. deoxyuridine:orthophosphate 2-deoxy-D-ribosyltransferase (EC 2.4.2.1, 2.4.2.23, 2.4.2.3), encoded by 908339_._3_._peg_._379 or 908339_._3_._peg_._380.
- Uracil + ribose-5-phosphate -> H2O + Pseudouridine 5'-phosphate in the cytosol. uracil hydro-lyase (adding D-ribose 5-phosphate;pseudouridine-5'-phosphate-forming) (EC 3.2.-.-, 4.2.1.70), encoded by 908339_._3_._peg_._1286 and 908339_._3_._peg_._555.
- Uracil + PRPP -> PPi + H+ + UMP in the cytosol. UMP:diphosphate phospho-alpha-D-ribosyltransferase (EC 2.4.2.9), encoded by (908339_._3_._peg_._1298 or 908339_._3_._peg_._404) and 908339_._3_._peg_._995.
- Phosphate + Uridine <-> Uracil + Ribose 1-phosphate in the cytosol. Uridine:phosphate alpha-D-ribosyltransferase (EC 2.4.2.2, 2.4.2.3), encoded by 908339_._3_._peg_._380.
- Phosphate + Cytidine <-> Cytosine + Ribose 1-phosphate in the cytosol. Cytidine:orthophosphate alpha-D-ribosyltransferase (EC 2.4.2.2), encoded by 908339_._3_._peg_._380.
- H2O + H+ + Cytidine -> NH3 + Uridine in the cytosol. Cytidine aminohydrolase (EC 3.5.4.5), encoded by 908339_._3_._peg_._1378 or 908339_._3_._peg_._1993.
- ATP + UDP <-> ADP + UTP in the cytosol. ATP:UDP phosphotransferase (EC 2.7.4.6), encoded by 908339_._3_._peg_._1389.
- H2O + ATP + L-Glutamine + UTP -> ADP + Phosphate + L-Glutamate + CTP + 2 H+ in the cytosol. UTP:L-glutamine amido-ligase (ADP-forming) (EC 6.3.4.2), encoded by 908339_._3_._peg_._1591 or 908339_._3_._peg_._579.
- UTP + Cytidine <-> UDP + CMP + H+ in the cytosol. UTP:cytidine 5'-phosphotransferase (EC 2.7.1.48), encoded by 908339_._3_._peg_._1893.

Genes: 908339_._3_._peg_._550, 908339_._3_._peg_._1389, 908339_._3_._peg_._1557, 908339_._3_._peg_._370, 908339_._3_._peg_._473, 908339_._3_._peg_._369, 908339_._3_._peg_._1017, 908339_._3_._peg_._1296, 908339_._3_._peg_._1893, 908339_._3_._peg_._991, 908339_._3_._peg_._1286, 908339_._3_._peg_._555, 908339_._3_._peg_._1298, 908339_._3_._peg_._404, 908339_._3_._peg_._995, 908339_._3_._peg_._1591, 908339_._3_._peg_._579, 908339_._3_._peg_._1297, 908339_._3_._peg_._1284, 908339_._3_._peg_._1294, 908339_._3_._peg_._1285, 908339_._3_._peg_._1295, 908339_._3_._peg_._380, 908339_._3_._peg_._1059, 908339_._3_._peg_._1370, 908339_._3_._peg_._1378, 908339_._3_._peg_._1993, 908339_._3_._peg_._1094, 908339_._3_._peg_._1095, 908339_._3_._peg_._1693, 908339_._3_._peg_._1859, 908339_._3_._peg_._379, 908339_._3_._peg_._1120, 908339_._3_._peg_._1087, 908339_._3_._peg_._1685, 908339_._3_._peg_._805, 908339_._3_._peg_._542

Subsystem: Pyrimidine metabolism